Phosphoglycerolipid metabolism in Phaeodactylum tricornutum CCAP 1055/1 (part 4 of 5)
Subsystem of modelPtHT (jdtibochab/sensitivityAnalysis), a genome-scale metabolic model of Phaeodactylum tricornutum CCAP 1055/1. It holds 628 reactions and 32 genes.

- Gamma-linolenoyl-CoA + 1-22:6(4Z,7Z,10Z,13Z,16Z,19Z)-2-lysophosphatidylcholine => CoA + Phosphatidylcholine(22:6(4Z,7Z,10Z,13Z,16Z,19Z)/18:3(6Z,9Z,12Z)) in the cytosol. 2-lysophosphatidylcholine O-acyl transferase (22:6(4Z,7Z,10Z,13Z,16Z,19Z)/18:3(6Z,9Z,12Z)), encoded by PHATRDRAFT_20460.
- Timnodonyl coenzyme A + 1-22:6(4Z,7Z,10Z,13Z,16Z,19Z)-2-lysophosphatidylcholine => CoA + Phosphatidylcholine(22:6(4Z,7Z,10Z,13Z,16Z,19Z)/20:5(5Z,8Z,11Z,14Z,17Z)) in the cytosol. 2-lysophosphatidylcholine O-acyl transferase (22:6(4Z,7Z,10Z,13Z,16Z,19Z)/20:5(5Z,8Z,11Z,14Z,17Z)), encoded by PHATRDRAFT_20460.
- Cervonyl coenzyme A + 1-22:6(4Z,7Z,10Z,13Z,16Z,19Z)-2-lysophosphatidylcholine => CoA + Phosphatidylcholine(22:6(4Z,7Z,10Z,13Z,16Z,19Z)/22:6(4Z,7Z,10Z,13Z,16Z,19Z)) in the cytosol. 2-lysophosphatidylcholine O-acyl transferase (22:6(4Z,7Z,10Z,13Z,16Z,19Z)/22:6(4Z,7Z,10Z,13Z,16Z,19Z)), encoded by PHATRDRAFT_20460.
- 1-22:6(4Z,7Z,10Z,13Z,16Z,19Z)-2-lysophosphatidylcholine + C20:4-CoA => CoA + Phosphatidylcholine(22:6(4Z,7Z,10Z,13Z,16Z,19Z)/20:4(5Z,8Z,11Z,14Z)) in the cytosol. 2-lysophosphatidylcholine O-acyl transferase (22:6(4Z,7Z,10Z,13Z,16Z,19Z)/20:4(5Z,8Z,11Z,14Z)), encoded by PHATRDRAFT_20460.
- Tetradecanoyl-CoA (n-C14:0CoA) + 1-Acyl-sn-glycero-3-phosphoethanolamine (n-C14:0) => CoA + Phosphatidylethanolamine (ditetradecanoyl, n-C14:0) in the cytosol. 2-lysophosphatidylethanolamine O-acyl transferase (14:0/14:0), encoded by PHATRDRAFT_20460.
- Palmitoyl-CoA (n-C16:0CoA) + 1-Acyl-sn-glycero-3-phosphoethanolamine (n-C14:0) => CoA + Phosphatidylethanolamine(14:0/16:0) in the cytosol. 2-lysophosphatidylethanolamine O-acyl transferase (14:0/16:0), encoded by PHATRDRAFT_20460.
- Hexadecenoyl-CoA (n-C16:1CoA) + 1-Acyl-sn-glycero-3-phosphoethanolamine (n-C14:0) => CoA + Phosphatidylethanolamine(14:0/16:1(9Z)) in the cytosol. 2-lysophosphatidylethanolamine O-acyl transferase (14:0/16:1(9Z)), encoded by PHATRDRAFT_20460.
- Octadecanoyl-coa + 1-Acyl-sn-glycero-3-phosphoethanolamine (n-C14:0) => CoA + Phosphatidylethanolamine(14:0/18:0) in the cytosol. 2-lysophosphatidylethanolamine O-acyl transferase (14:0/18:0), encoded by PHATRDRAFT_20460.
- Octadecenoyl-CoA (n-C18:1CoA) + 1-Acyl-sn-glycero-3-phosphoethanolamine (n-C14:0) => CoA + Phosphatidylethanolamine(14:0/18:1(9Z)) in the cytosol. 2-lysophosphatidylethanolamine O-acyl transferase (14:0/18:1(9Z)), encoded by PHATRDRAFT_20460.
- Linoleic coenzyme A + 1-Acyl-sn-glycero-3-phosphoethanolamine (n-C14:0) => CoA + Phosphatidylethanolamine(14:0/18:2(9Z,12Z)) in the cytosol. 2-lysophosphatidylethanolamine O-acyl transferase (14:0/18:2(9Z,12Z)), encoded by PHATRDRAFT_20460.
- Alpha-Linolenoyl-CoA + 1-Acyl-sn-glycero-3-phosphoethanolamine (n-C14:0) => CoA + Phosphatidylethanolamine(14:0/18:3(9Z,12Z,15Z)) in the cytosol. 2-lysophosphatidylethanolamine O-acyl transferase (14:0/18:3(9Z,12Z,15Z)), encoded by PHATRDRAFT_20460.
- Gamma-linolenoyl-CoA + 1-Acyl-sn-glycero-3-phosphoethanolamine (n-C14:0) => CoA + Phosphatidylethanolamine(14:0/18:3(6Z,9Z,12Z)) in the cytosol. 2-lysophosphatidylethanolamine O-acyl transferase (14:0/18:3(6Z,9Z,12Z)), encoded by PHATRDRAFT_20460.
- Timnodonyl coenzyme A + 1-Acyl-sn-glycero-3-phosphoethanolamine (n-C14:0) => CoA + Phosphatidylethanolamine(14:0/20:5(5Z,8Z,11Z,14Z,17Z)) in the cytosol. 2-lysophosphatidylethanolamine O-acyl transferase (14:0/20:5(5Z,8Z,11Z,14Z,17Z)), encoded by PHATRDRAFT_20460.
- Cervonyl coenzyme A + 1-Acyl-sn-glycero-3-phosphoethanolamine (n-C14:0) => CoA + Phosphatidylethanolamine(14:0/22:6(4Z,7Z,10Z,13Z,16Z,19Z)) in the cytosol. 2-lysophosphatidylethanolamine O-acyl transferase (14:0/22:6(4Z,7Z,10Z,13Z,16Z,19Z)), encoded by PHATRDRAFT_20460.
- C20:4-CoA + 1-Acyl-sn-glycero-3-phosphoethanolamine (n-C14:0) => CoA + Phosphatidylethanolamine(14:0/20:4(5Z,8Z,11Z,14Z)) in the cytosol. 2-lysophosphatidylethanolamine O-acyl transferase (14:0/20:4(5Z,8Z,11Z,14Z)), encoded by PHATRDRAFT_20460.
- Tetradecanoyl-CoA (n-C14:0CoA) + 1-Acyl-sn-glycero-3-phosphoethanolamine (n-C16:0) => CoA + Phosphatidylethanolamine(16:0/14:0) in the cytosol. 2-lysophosphatidylethanolamine O-acyl transferase (16:0/14:0), encoded by PHATRDRAFT_20460.
- Palmitoyl-CoA (n-C16:0CoA) + 1-Acyl-sn-glycero-3-phosphoethanolamine (n-C16:0) => CoA + Phosphatidylethanolamine (dihexadecanoyl, n-C16:0) in the cytosol. 2-lysophosphatidylethanolamine O-acyl transferase (16:0/16:0), encoded by PHATRDRAFT_20460.
- Hexadecenoyl-CoA (n-C16:1CoA) + 1-Acyl-sn-glycero-3-phosphoethanolamine (n-C16:0) => CoA + Phosphatidylethanolamine(16:0/16:1(9Z)) in the cytosol. 2-lysophosphatidylethanolamine O-acyl transferase (16:0/16:1(9Z)), encoded by PHATRDRAFT_20460.
- Octadecanoyl-coa + 1-Acyl-sn-glycero-3-phosphoethanolamine (n-C16:0) => CoA + Phosphatidylethanolamine(16:0/18:0) in the cytosol. 2-lysophosphatidylethanolamine O-acyl transferase (16:0/18:0), encoded by PHATRDRAFT_20460.
- Octadecenoyl-CoA (n-C18:1CoA) + 1-Acyl-sn-glycero-3-phosphoethanolamine (n-C16:0) => CoA + Phosphatidylethanolamine(16:0/18:1(9Z)) in the cytosol. 2-lysophosphatidylethanolamine O-acyl transferase (16:0/18:1(9Z)), encoded by PHATRDRAFT_20460.
- Linoleic coenzyme A + 1-Acyl-sn-glycero-3-phosphoethanolamine (n-C16:0) => CoA + Phosphatidylethanolamine(16:0/18:2(9Z,12Z)) in the cytosol. 2-lysophosphatidylethanolamine O-acyl transferase (16:0/18:2(9Z,12Z)), encoded by PHATRDRAFT_20460.
- Alpha-Linolenoyl-CoA + 1-Acyl-sn-glycero-3-phosphoethanolamine (n-C16:0) => CoA + Phosphatidylethanolamine(16:0/18:3(9Z,12Z,15Z)) in the cytosol. 2-lysophosphatidylethanolamine O-acyl transferase (16:0/18:3(9Z,12Z,15Z)), encoded by PHATRDRAFT_20460.
- Gamma-linolenoyl-CoA + 1-Acyl-sn-glycero-3-phosphoethanolamine (n-C16:0) => CoA + Phosphatidylethanolamine(16:0/18:3(6Z,9Z,12Z)) in the cytosol. 2-lysophosphatidylethanolamine O-acyl transferase (16:0/18:3(6Z,9Z,12Z)), encoded by PHATRDRAFT_20460.
- Timnodonyl coenzyme A + 1-Acyl-sn-glycero-3-phosphoethanolamine (n-C16:0) => CoA + Phosphatidylethanolamine(16:0/20:5(5Z,8Z,11Z,14Z,17Z)) in the cytosol. 2-lysophosphatidylethanolamine O-acyl transferase (16:0/20:5(5Z,8Z,11Z,14Z,17Z)), encoded by PHATRDRAFT_20460.
- Cervonyl coenzyme A + 1-Acyl-sn-glycero-3-phosphoethanolamine (n-C16:0) => CoA + Phosphatidylethanolamine(16:0/22:6(4Z,7Z,10Z,13Z,16Z,19Z)) in the cytosol. 2-lysophosphatidylethanolamine O-acyl transferase (16:0/22:6(4Z,7Z,10Z,13Z,16Z,19Z)), encoded by PHATRDRAFT_20460.
- C20:4-CoA + 1-Acyl-sn-glycero-3-phosphoethanolamine (n-C16:0) => CoA + Phosphatidylethanolamine(16:0/20:4(5Z,8Z,11Z,14Z)) in the cytosol. 2-lysophosphatidylethanolamine O-acyl transferase (16:0/20:4(5Z,8Z,11Z,14Z)), encoded by PHATRDRAFT_20460.
- Tetradecanoyl-CoA (n-C14:0CoA) + 1-Acyl-sn-glycero-3-phosphoethanolamine (n-C16:1) => CoA + Phosphatidylethanolamine(16:1(9Z)/14:0) in the cytosol. 2-lysophosphatidylethanolamine O-acyl transferase (16:1(9Z)/14:0), encoded by PHATRDRAFT_20460.
- Palmitoyl-CoA (n-C16:0CoA) + 1-Acyl-sn-glycero-3-phosphoethanolamine (n-C16:1) => CoA + Phosphatidylethanolamine(16:1(9Z)/16:0) in the cytosol. 2-lysophosphatidylethanolamine O-acyl transferase (16:1(9Z)/16:0), encoded by PHATRDRAFT_20460.
- Hexadecenoyl-CoA (n-C16:1CoA) + 1-Acyl-sn-glycero-3-phosphoethanolamine (n-C16:1) => CoA + Phosphatidylethanolamine (dihexadec-9enoyl, n-C16:1) in the cytosol. 2-lysophosphatidylethanolamine O-acyl transferase (16:1(9Z)/16:1(9Z)), encoded by PHATRDRAFT_20460.
- Octadecanoyl-coa + 1-Acyl-sn-glycero-3-phosphoethanolamine (n-C16:1) => CoA + Phosphatidylethanolamine(16:1(9Z)/18:0) in the cytosol. 2-lysophosphatidylethanolamine O-acyl transferase (16:1(9Z)/18:0), encoded by PHATRDRAFT_20460.
- Octadecenoyl-CoA (n-C18:1CoA) + 1-Acyl-sn-glycero-3-phosphoethanolamine (n-C16:1) => CoA + Phosphatidylethanolamine(16:1(9Z)/18:1(9Z)) in the cytosol. 2-lysophosphatidylethanolamine O-acyl transferase (16:1(9Z)/18:1(9Z)), encoded by PHATRDRAFT_20460.
- Linoleic coenzyme A + 1-Acyl-sn-glycero-3-phosphoethanolamine (n-C16:1) => CoA + Phosphatidylethanolamine(16:1(9Z)/18:2(9Z,12Z)) in the cytosol. 2-lysophosphatidylethanolamine O-acyl transferase (16:1(9Z)/18:2(9Z,12Z)), encoded by PHATRDRAFT_20460.
- Alpha-Linolenoyl-CoA + 1-Acyl-sn-glycero-3-phosphoethanolamine (n-C16:1) => CoA + Phosphatidylethanolamine(16:1(9Z)/18:3(9Z,12Z,15Z)) in the cytosol. 2-lysophosphatidylethanolamine O-acyl transferase (16:1(9Z)/18:3(9Z,12Z,15Z)), encoded by PHATRDRAFT_20460.
- Gamma-linolenoyl-CoA + 1-Acyl-sn-glycero-3-phosphoethanolamine (n-C16:1) => CoA + Phosphatidylethanolamine(16:1(9Z)/18:3(6Z,9Z,12Z)) in the cytosol. 2-lysophosphatidylethanolamine O-acyl transferase (16:1(9Z)/18:3(6Z,9Z,12Z)), encoded by PHATRDRAFT_20460.
- Timnodonyl coenzyme A + 1-Acyl-sn-glycero-3-phosphoethanolamine (n-C16:1) => CoA + Phosphatidylethanolamine(16:1(9Z)/20:5(5Z,8Z,11Z,14Z,17Z)) in the cytosol. 2-lysophosphatidylethanolamine O-acyl transferase (16:1(9Z)/20:5(5Z,8Z,11Z,14Z,17Z)), encoded by PHATRDRAFT_20460.
- Cervonyl coenzyme A + 1-Acyl-sn-glycero-3-phosphoethanolamine (n-C16:1) => CoA + Phosphatidylethanolamine(16:1(9Z)/22:6(4Z,7Z,10Z,13Z,16Z,19Z)) in the cytosol. 2-lysophosphatidylethanolamine O-acyl transferase (16:1(9Z)/22:6(4Z,7Z,10Z,13Z,16Z,19Z)), encoded by PHATRDRAFT_20460.
- C20:4-CoA + 1-Acyl-sn-glycero-3-phosphoethanolamine (n-C16:1) => CoA + Phosphatidylethanolamine(16:1(9Z)/20:4(5Z,8Z,11Z,14Z)) in the cytosol. 2-lysophosphatidylethanolamine O-acyl transferase (16:1(9Z)/20:4(5Z,8Z,11Z,14Z)), encoded by PHATRDRAFT_20460.
- Tetradecanoyl-CoA (n-C14:0CoA) + 1-Acyl-sn-glycero-3-phosphoethanolamine (n-C18:0) => CoA + Phosphatidylethanolamine(18:0/14:0) in the cytosol. 2-lysophosphatidylethanolamine O-acyl transferase (18:0/14:0), encoded by PHATRDRAFT_20460.
- Palmitoyl-CoA (n-C16:0CoA) + 1-Acyl-sn-glycero-3-phosphoethanolamine (n-C18:0) => CoA + Phosphatidylethanolamine(18:0/16:0) in the cytosol. 2-lysophosphatidylethanolamine O-acyl transferase (18:0/16:0), encoded by PHATRDRAFT_20460.
- Hexadecenoyl-CoA (n-C16:1CoA) + 1-Acyl-sn-glycero-3-phosphoethanolamine (n-C18:0) => CoA + Phosphatidylethanolamine(18:0/16:1(9Z)) in the cytosol. 2-lysophosphatidylethanolamine O-acyl transferase (18:0/16:1(9Z)), encoded by PHATRDRAFT_20460.
- Octadecanoyl-coa + 1-Acyl-sn-glycero-3-phosphoethanolamine (n-C18:0) => CoA + Phosphatidylethanolamine (dioctadecanoyl, n-C18:0) in the cytosol. 2-lysophosphatidylethanolamine O-acyl transferase (18:0/18:0), encoded by PHATRDRAFT_20460.
- Octadecenoyl-CoA (n-C18:1CoA) + 1-Acyl-sn-glycero-3-phosphoethanolamine (n-C18:0) => CoA + Phosphatidylethanolamine (18:0/18:1(9Z)) in the cytosol. 2-lysophosphatidylethanolamine O-acyl transferase (18:0/18:1(9Z)), encoded by PHATRDRAFT_20460.
- Linoleic coenzyme A + 1-Acyl-sn-glycero-3-phosphoethanolamine (n-C18:0) => CoA + Phosphatidylethanolamine(18:0/18:2(9Z,12Z)) in the cytosol. 2-lysophosphatidylethanolamine O-acyl transferase (18:0/18:2(9Z,12Z)), encoded by PHATRDRAFT_20460.
- Alpha-Linolenoyl-CoA + 1-Acyl-sn-glycero-3-phosphoethanolamine (n-C18:0) => CoA + Phosphatidylethanolamine(18:0/18:3(9Z,12Z,15Z)) in the cytosol. 2-lysophosphatidylethanolamine O-acyl transferase (18:0/18:3(9Z,12Z,15Z)), encoded by PHATRDRAFT_20460.
- Gamma-linolenoyl-CoA + 1-Acyl-sn-glycero-3-phosphoethanolamine (n-C18:0) => CoA + Phosphatidylethanolamine(18:0/18:3(6Z,9Z,12Z)) in the cytosol. 2-lysophosphatidylethanolamine O-acyl transferase (18:0/18:3(6Z,9Z,12Z)), encoded by PHATRDRAFT_20460.
- Timnodonyl coenzyme A + 1-Acyl-sn-glycero-3-phosphoethanolamine (n-C18:0) => CoA + Phosphatidylethanolamine(18:0/20:5(5Z,8Z,11Z,14Z,17Z)) in the cytosol. 2-lysophosphatidylethanolamine O-acyl transferase (18:0/20:5(5Z,8Z,11Z,14Z,17Z)), encoded by PHATRDRAFT_20460.
- Cervonyl coenzyme A + 1-Acyl-sn-glycero-3-phosphoethanolamine (n-C18:0) => CoA + Phosphatidylethanolamine(18:0/22:6(4Z,7Z,10Z,13Z,16Z,19Z)) in the cytosol. 2-lysophosphatidylethanolamine O-acyl transferase (18:0/22:6(4Z,7Z,10Z,13Z,16Z,19Z)), encoded by PHATRDRAFT_20460.
- C20:4-CoA + 1-Acyl-sn-glycero-3-phosphoethanolamine (n-C18:0) => CoA + Phosphatidylethanolamine(18:0/20:4(5Z,8Z,11Z,14Z)) in the cytosol. 2-lysophosphatidylethanolamine O-acyl transferase (18:0/20:4(5Z,8Z,11Z,14Z)), encoded by PHATRDRAFT_20460.
- Tetradecanoyl-CoA (n-C14:0CoA) + 1-Acyl-sn-glycero-3-phosphoethanolamine (n-C18:1) => CoA + Phosphatidylethanolamine(18:1(9Z)/14:0) in the cytosol. 2-lysophosphatidylethanolamine O-acyl transferase (18:1(9Z)/14:0), encoded by PHATRDRAFT_20460.
- Palmitoyl-CoA (n-C16:0CoA) + 1-Acyl-sn-glycero-3-phosphoethanolamine (n-C18:1) => CoA + Phosphatidylethanolamine(18:1(9Z)/16:0) in the cytosol. 2-lysophosphatidylethanolamine O-acyl transferase (18:1(9Z)/16:0), encoded by PHATRDRAFT_20460.
- Hexadecenoyl-CoA (n-C16:1CoA) + 1-Acyl-sn-glycero-3-phosphoethanolamine (n-C18:1) => CoA + Phosphatidylethanolamine(18:1(9Z)/16:1(9Z)) in the cytosol. 2-lysophosphatidylethanolamine O-acyl transferase (18:1(9Z)/16:1(9Z)), encoded by PHATRDRAFT_20460.
- Octadecanoyl-coa + 1-Acyl-sn-glycero-3-phosphoethanolamine (n-C18:1) => CoA + Phosphatidylethanolamine(18:1(9Z)/18:0) in the cytosol. 2-lysophosphatidylethanolamine O-acyl transferase (18:1(9Z)/18:0), encoded by PHATRDRAFT_20460.
- Octadecenoyl-CoA (n-C18:1CoA) + 1-Acyl-sn-glycero-3-phosphoethanolamine (n-C18:1) => CoA + Phosphatidylethanolamine(18:1(9Z)/18:1(9Z)) in the cytosol. 2-lysophosphatidylethanolamine O-acyl transferase (18:1(9Z)/18:1(9Z)), encoded by PHATRDRAFT_20460.
- Linoleic coenzyme A + 1-Acyl-sn-glycero-3-phosphoethanolamine (n-C18:1) => CoA + Phosphatidylethanolamine(18:1(9Z)/18:2(9Z,12Z)) in the cytosol. 2-lysophosphatidylethanolamine O-acyl transferase (18:1(9Z)/18:2(9Z,12Z)), encoded by PHATRDRAFT_20460.
- Alpha-Linolenoyl-CoA + 1-Acyl-sn-glycero-3-phosphoethanolamine (n-C18:1) => CoA + Phosphatidylethanolamine(18:1(9Z)/18:3(9Z,12Z,15Z)) in the cytosol. 2-lysophosphatidylethanolamine O-acyl transferase (18:1(9Z)/18:3(9Z,12Z,15Z)), encoded by PHATRDRAFT_20460.
- Gamma-linolenoyl-CoA + 1-Acyl-sn-glycero-3-phosphoethanolamine (n-C18:1) => CoA + Phosphatidylethanolamine(18:1(9Z)/18:3(6Z,9Z,12Z)) in the cytosol. 2-lysophosphatidylethanolamine O-acyl transferase (18:1(9Z)/18:3(6Z,9Z,12Z)), encoded by PHATRDRAFT_20460.
- Timnodonyl coenzyme A + 1-Acyl-sn-glycero-3-phosphoethanolamine (n-C18:1) => CoA + Phosphatidylethanolamine(18:1(9Z)/20:5(5Z,8Z,11Z,14Z,17Z)) in the cytosol. 2-lysophosphatidylethanolamine O-acyl transferase (18:1(9Z)/20:5(5Z,8Z,11Z,14Z,17Z)), encoded by PHATRDRAFT_20460.
- Cervonyl coenzyme A + 1-Acyl-sn-glycero-3-phosphoethanolamine (n-C18:1) => CoA + Phosphatidylethanolamine(18:1(9Z)/22:6(4Z,7Z,10Z,13Z,16Z,19Z)) in the cytosol. 2-lysophosphatidylethanolamine O-acyl transferase (18:1(9Z)/22:6(4Z,7Z,10Z,13Z,16Z,19Z)), encoded by PHATRDRAFT_20460.
- C20:4-CoA + 1-Acyl-sn-glycero-3-phosphoethanolamine (n-C18:1) => CoA + Phosphatidylethanolamine(18:1(9Z)/20:4(5Z,8Z,11Z,14Z)) in the cytosol. 2-lysophosphatidylethanolamine O-acyl transferase (18:1(9Z)/20:4(5Z,8Z,11Z,14Z)), encoded by PHATRDRAFT_20460.
- Tetradecanoyl-CoA (n-C14:0CoA) + 1-20:5(5Z,8Z,11Z,14Z,17Z)-2-lysophosphatidylethanolamine => CoA + Phosphatidylethanolamine(20:5(5Z,8Z,11Z,14Z,17Z)/14:0) in the cytosol. 2-lysophosphatidylethanolamine O-acyl transferase (20:5(5Z,8Z,11Z,14Z,17Z)/14:0), encoded by PHATRDRAFT_20460.
- Palmitoyl-CoA (n-C16:0CoA) + 1-20:5(5Z,8Z,11Z,14Z,17Z)-2-lysophosphatidylethanolamine => CoA + Phosphatidylethanolamine(20:5(5Z,8Z,11Z,14Z,17Z)/16:0) in the cytosol. 2-lysophosphatidylethanolamine O-acyl transferase (20:5(5Z,8Z,11Z,14Z,17Z)/16:0), encoded by PHATRDRAFT_20460.
- Hexadecenoyl-CoA (n-C16:1CoA) + 1-20:5(5Z,8Z,11Z,14Z,17Z)-2-lysophosphatidylethanolamine => CoA + Phosphatidylethanolamine(20:5(5Z,8Z,11Z,14Z,17Z)/16:1(9Z)) in the cytosol. 2-lysophosphatidylethanolamine O-acyl transferase (20:5(5Z,8Z,11Z,14Z,17Z)/16:1(9Z)), encoded by PHATRDRAFT_20460.
- Octadecanoyl-coa + 1-20:5(5Z,8Z,11Z,14Z,17Z)-2-lysophosphatidylethanolamine => CoA + Phosphatidylethanolamine(20:5(5Z,8Z,11Z,14Z,17Z)/18:0) in the cytosol. 2-lysophosphatidylethanolamine O-acyl transferase (20:5(5Z,8Z,11Z,14Z,17Z)/18:0), encoded by PHATRDRAFT_20460.
- Octadecenoyl-CoA (n-C18:1CoA) + 1-20:5(5Z,8Z,11Z,14Z,17Z)-2-lysophosphatidylethanolamine => CoA + Phosphatidylethanolamine(20:5(5Z,8Z,11Z,14Z,17Z)/18:1(9Z)) in the cytosol. 2-lysophosphatidylethanolamine O-acyl transferase (20:5(5Z,8Z,11Z,14Z,17Z)/18:1(9Z)), encoded by PHATRDRAFT_20460.
- Linoleic coenzyme A + 1-20:5(5Z,8Z,11Z,14Z,17Z)-2-lysophosphatidylethanolamine => CoA + Phosphatidylethanolamine(20:5(5Z,8Z,11Z,14Z,17Z)/18:2(9Z,12Z)) in the cytosol. 2-lysophosphatidylethanolamine O-acyl transferase (20:5(5Z,8Z,11Z,14Z,17Z)/18:2(9Z,12Z)), encoded by PHATRDRAFT_20460.
- Alpha-Linolenoyl-CoA + 1-20:5(5Z,8Z,11Z,14Z,17Z)-2-lysophosphatidylethanolamine => CoA + Phosphatidylethanolamine(20:5(5Z,8Z,11Z,14Z,17Z)/18:3(9Z,12Z,15Z)) in the cytosol. 2-lysophosphatidylethanolamine O-acyl transferase (20:5(5Z,8Z,11Z,14Z,17Z)/18:3(9Z,12Z,15Z)), encoded by PHATRDRAFT_20460.
- Gamma-linolenoyl-CoA + 1-20:5(5Z,8Z,11Z,14Z,17Z)-2-lysophosphatidylethanolamine => CoA + Phosphatidylethanolamine(20:5(5Z,8Z,11Z,14Z,17Z)/18:3(6Z,9Z,12Z)) in the cytosol. 2-lysophosphatidylethanolamine O-acyl transferase (20:5(5Z,8Z,11Z,14Z,17Z)/18:3(6Z,9Z,12Z)), encoded by PHATRDRAFT_20460.
- Timnodonyl coenzyme A + 1-20:5(5Z,8Z,11Z,14Z,17Z)-2-lysophosphatidylethanolamine => CoA + Phosphatidylethanolamine(20:5(5Z,8Z,11Z,14Z,17Z)/20:5(5Z,8Z,11Z,14Z,17Z)) in the cytosol. 2-lysophosphatidylethanolamine O-acyl transferase (20:5(5Z,8Z,11Z,14Z,17Z)/20:5(5Z,8Z,11Z,14Z,17Z)), encoded by PHATRDRAFT_20460.
- Cervonyl coenzyme A + 1-20:5(5Z,8Z,11Z,14Z,17Z)-2-lysophosphatidylethanolamine => CoA + Phosphatidylethanolamine(20:5(5Z,8Z,11Z,14Z,17Z)/22:6(4Z,7Z,10Z,13Z,16Z,19Z)) in the cytosol. 2-lysophosphatidylethanolamine O-acyl transferase (20:5(5Z,8Z,11Z,14Z,17Z)/22:6(4Z,7Z,10Z,13Z,16Z,19Z)), encoded by PHATRDRAFT_20460.
- C20:4-CoA + 1-20:5(5Z,8Z,11Z,14Z,17Z)-2-lysophosphatidylethanolamine => CoA + Phosphatidylethanolamine(20:5(5Z,8Z,11Z,14Z,17Z)/20:4(5Z,8Z,11Z,14Z)) in the cytosol. 2-lysophosphatidylethanolamine O-acyl transferase (20:5(5Z,8Z,11Z,14Z,17Z)/20:4(5Z,8Z,11Z,14Z)), encoded by PHATRDRAFT_20460.
- Tetradecanoyl-CoA (n-C14:0CoA) + 1-22:6(4Z,7Z,10Z,13Z,16Z,19Z)-2-lysophosphatidylethanolamine => CoA + Phosphatidylethanolamine(22:6(4Z,7Z,10Z,13Z,16Z,19Z)/14:0) in the cytosol. 2-lysophosphatidylethanolamine O-acyl transferase (22:6(4Z,7Z,10Z,13Z,16Z,19Z)/14:0), encoded by PHATRDRAFT_20460.
- Palmitoyl-CoA (n-C16:0CoA) + 1-22:6(4Z,7Z,10Z,13Z,16Z,19Z)-2-lysophosphatidylethanolamine => CoA + Phosphatidylethanolamine(22:6(4Z,7Z,10Z,13Z,16Z,19Z)/16:0) in the cytosol. 2-lysophosphatidylethanolamine O-acyl transferase (22:6(4Z,7Z,10Z,13Z,16Z,19Z)/16:0), encoded by PHATRDRAFT_20460.
- Hexadecenoyl-CoA (n-C16:1CoA) + 1-22:6(4Z,7Z,10Z,13Z,16Z,19Z)-2-lysophosphatidylethanolamine => CoA + Phosphatidylethanolamine(22:6(4Z,7Z,10Z,13Z,16Z,19Z)/16:1(9Z)) in the cytosol. 2-lysophosphatidylethanolamine O-acyl transferase (22:6(4Z,7Z,10Z,13Z,16Z,19Z)/16:1(9Z)), encoded by PHATRDRAFT_20460.
- Octadecanoyl-coa + 1-22:6(4Z,7Z,10Z,13Z,16Z,19Z)-2-lysophosphatidylethanolamine => CoA + Phosphatidylethanolamine(22:6(4Z,7Z,10Z,13Z,16Z,19Z)/18:0) in the cytosol. 2-lysophosphatidylethanolamine O-acyl transferase (22:6(4Z,7Z,10Z,13Z,16Z,19Z)/18:0), encoded by PHATRDRAFT_20460.
- Octadecenoyl-CoA (n-C18:1CoA) + 1-22:6(4Z,7Z,10Z,13Z,16Z,19Z)-2-lysophosphatidylethanolamine => CoA + Phosphatidylethanolamine(22:6(4Z,7Z,10Z,13Z,16Z,19Z)/18:1(9Z)) in the cytosol. 2-lysophosphatidylethanolamine O-acyl transferase (22:6(4Z,7Z,10Z,13Z,16Z,19Z)/18:1(9Z)), encoded by PHATRDRAFT_20460.
- Linoleic coenzyme A + 1-22:6(4Z,7Z,10Z,13Z,16Z,19Z)-2-lysophosphatidylethanolamine => CoA + Phosphatidylethanolamine(22:6(4Z,7Z,10Z,13Z,16Z,19Z)/18:2(9Z,12Z)) in the cytosol. 2-lysophosphatidylethanolamine O-acyl transferase (22:6(4Z,7Z,10Z,13Z,16Z,19Z)/18:2(9Z,12Z)), encoded by PHATRDRAFT_20460.
- Alpha-Linolenoyl-CoA + 1-22:6(4Z,7Z,10Z,13Z,16Z,19Z)-2-lysophosphatidylethanolamine => CoA + Phosphatidylethanolamine(22:6(4Z,7Z,10Z,13Z,16Z,19Z)/18:3(9Z,12Z,15Z)) in the cytosol. 2-lysophosphatidylethanolamine O-acyl transferase (22:6(4Z,7Z,10Z,13Z,16Z,19Z)/18:3(9Z,12Z,15Z)), encoded by PHATRDRAFT_20460.
- Gamma-linolenoyl-CoA + 1-22:6(4Z,7Z,10Z,13Z,16Z,19Z)-2-lysophosphatidylethanolamine => CoA + Phosphatidylethanolamine(22:6(4Z,7Z,10Z,13Z,16Z,19Z)/18:3(6Z,9Z,12Z)) in the cytosol. 2-lysophosphatidylethanolamine O-acyl transferase (22:6(4Z,7Z,10Z,13Z,16Z,19Z)/18:3(6Z,9Z,12Z)), encoded by PHATRDRAFT_20460.
- Timnodonyl coenzyme A + 1-22:6(4Z,7Z,10Z,13Z,16Z,19Z)-2-lysophosphatidylethanolamine => CoA + Phosphatidylethanolamine(22:6(4Z,7Z,10Z,13Z,16Z,19Z)/20:5(5Z,8Z,11Z,14Z,17Z)) in the cytosol. 2-lysophosphatidylethanolamine O-acyl transferase (22:6(4Z,7Z,10Z,13Z,16Z,19Z)/20:5(5Z,8Z,11Z,14Z,17Z)), encoded by PHATRDRAFT_20460.
- Cervonyl coenzyme A + 1-22:6(4Z,7Z,10Z,13Z,16Z,19Z)-2-lysophosphatidylethanolamine => CoA + Phosphatidylethanolamine(22:6(4Z,7Z,10Z,13Z,16Z,19Z)/22:6(4Z,7Z,10Z,13Z,16Z,19Z)) in the cytosol. 2-lysophosphatidylethanolamine O-acyl transferase (22:6(4Z,7Z,10Z,13Z,16Z,19Z)/22:6(4Z,7Z,10Z,13Z,16Z,19Z)), encoded by PHATRDRAFT_20460.
- C20:4-CoA + 1-22:6(4Z,7Z,10Z,13Z,16Z,19Z)-2-lysophosphatidylethanolamine => CoA + Phosphatidylethanolamine(22:6(4Z,7Z,10Z,13Z,16Z,19Z)/20:4(5Z,8Z,11Z,14Z)) in the cytosol. 2-lysophosphatidylethanolamine O-acyl transferase (22:6(4Z,7Z,10Z,13Z,16Z,19Z)/20:4(5Z,8Z,11Z,14Z)), encoded by PHATRDRAFT_20460.
- Tetradecanoyl-CoA (n-C14:0CoA) + 1-18:2(9Z,12Z)-2-lysophosphatidylethanolamine => CoA + Phosphatidylethanolamine(18:2(9Z,12Z)/14:0) in the cytosol. 2-lysophosphatidylethanolamine O-acyl transferase (18:2(9Z,12Z)/14:0), encoded by PHATRDRAFT_20460.
- Palmitoyl-CoA (n-C16:0CoA) + 1-18:2(9Z,12Z)-2-lysophosphatidylethanolamine => CoA + Phosphatidylethanolamine(18:2(9Z,12Z)/16:0) in the cytosol. 2-lysophosphatidylethanolamine O-acyl transferase (18:2(9Z,12Z)/16:0), encoded by PHATRDRAFT_20460.
- Hexadecenoyl-CoA (n-C16:1CoA) + 1-18:2(9Z,12Z)-2-lysophosphatidylethanolamine => CoA + Phosphatidylethanolamine(18:2(9Z,12Z)/16:1(9Z)) in the cytosol. 2-lysophosphatidylethanolamine O-acyl transferase (18:2(9Z,12Z)/16:1(9Z)), encoded by PHATRDRAFT_20460.
- Octadecanoyl-coa + 1-18:2(9Z,12Z)-2-lysophosphatidylethanolamine => CoA + Phosphatidylethanolamine(18:2(9Z,12Z)/18:0) in the cytosol. 2-lysophosphatidylethanolamine O-acyl transferase (18:2(9Z,12Z)/18:0), encoded by PHATRDRAFT_20460.
- Octadecenoyl-CoA (n-C18:1CoA) + 1-18:2(9Z,12Z)-2-lysophosphatidylethanolamine => CoA + Phosphatidylethanolamine(18:2(9Z,12Z)/18:1(9Z)) in the cytosol. 2-lysophosphatidylethanolamine O-acyl transferase (18:2(9Z,12Z)/18:1(9Z)), encoded by PHATRDRAFT_20460.
- Linoleic coenzyme A + 1-18:2(9Z,12Z)-2-lysophosphatidylethanolamine => CoA + Phosphatidylethanolamine(18:2(9Z,12Z)/18:2(9Z,12Z)) in the cytosol. 2-lysophosphatidylethanolamine O-acyl transferase (18:2(9Z,12Z)/18:2(9Z,12Z)), encoded by PHATRDRAFT_20460.
- Alpha-Linolenoyl-CoA + 1-18:2(9Z,12Z)-2-lysophosphatidylethanolamine => CoA + Phosphatidylethanolamine(18:2(9Z,12Z)/18:3(9Z,12Z,15Z)) in the cytosol. 2-lysophosphatidylethanolamine O-acyl transferase (18:2(9Z,12Z)/18:3(9Z,12Z,15Z)), encoded by PHATRDRAFT_20460.
- Gamma-linolenoyl-CoA + 1-18:2(9Z,12Z)-2-lysophosphatidylethanolamine => CoA + Phosphatidylethanolamine(18:2(9Z,12Z)/18:3(6Z,9Z,12Z)) in the cytosol. 2-lysophosphatidylethanolamine O-acyl transferase (18:2(9Z,12Z)/18:3(6Z,9Z,12Z)), encoded by PHATRDRAFT_20460.
- Timnodonyl coenzyme A + 1-18:2(9Z,12Z)-2-lysophosphatidylethanolamine => CoA + Phosphatidylethanolamine(18:2(9Z,12Z)/20:5(5Z,8Z,11Z,14Z,17Z)) in the cytosol. 2-lysophosphatidylethanolamine O-acyl transferase (18:2(9Z,12Z)/20:5(5Z,8Z,11Z,14Z,17Z)), encoded by PHATRDRAFT_20460.
- Cervonyl coenzyme A + 1-18:2(9Z,12Z)-2-lysophosphatidylethanolamine => CoA + Phosphatidylethanolamine(18:2(9Z,12Z)/22:6(4Z,7Z,10Z,13Z,16Z,19Z)) in the cytosol. 2-lysophosphatidylethanolamine O-acyl transferase (18:2(9Z,12Z)/22:6(4Z,7Z,10Z,13Z,16Z,19Z)), encoded by PHATRDRAFT_20460.
- C20:4-CoA + 1-18:2(9Z,12Z)-2-lysophosphatidylethanolamine => CoA + Phosphatidylethanolamine(18:2(9Z,12Z)/20:4(5Z,8Z,11Z,14Z)) in the cytosol. 2-lysophosphatidylethanolamine O-acyl transferase (18:2(9Z,12Z)/20:4(5Z,8Z,11Z,14Z)), encoded by PHATRDRAFT_20460.
- H2O + 1-14:0-2-lysophosphatidylcholine => H+ + Tetradecanoate (n-C14:0) + Sn-Glycero-3-phosphocholine in the cytosol. Lysophosphatidylcholine hydrolase (14:0), encoded by PHATRDRAFT_33720 or PHATRDRAFT_52268.
- H2O + Sn-Glycero-3-phosphocholine => H+ + Glycerol 3-phosphate + Choline in the cytosol. Glycerophosphodiester phosphodiesterase (Glycerophosphocholine) (EC 3.1.4.2, 3.1.4.46), encoded by PHATRDRAFT_49637 or PHATRDRAFT_32057.
- H2O + 1-16:0-2-lysophosphatidylcholine => H+ + Hexadecanoate (n-C16:0) + Sn-Glycero-3-phosphocholine in the cytosol. Lysophosphatidylcholine hydrolase (16:0), encoded by PHATRDRAFT_33720 or PHATRDRAFT_52268.
- H2O + 1-16:1(9Z)-2-lysophosphatidylcholine => H+ + Hexadecenoate (n-C16:1) + Sn-Glycero-3-phosphocholine in the cytosol. Lysophosphatidylcholine hydrolase (16:1(9Z)), encoded by PHATRDRAFT_33720 or PHATRDRAFT_52268.
- H2O + 1-18:0-2-lysophosphatidylcholine => H+ + Octadecanoate (n-C18:0) + Sn-Glycero-3-phosphocholine in the cytosol. Lysophosphatidylcholine hydrolase (18:0), encoded by PHATRDRAFT_33720 or PHATRDRAFT_52268.
- H2O + 1-18:2(9Z,12Z)-2-lysophosphatidylcholine => H+ + Linoleic acid (all cis C18:2) n-6 + Sn-Glycero-3-phosphocholine in the cytosol. Lysophosphatidylcholine hydrolase (18:2(9Z,12Z)), encoded by PHATRDRAFT_33720 or PHATRDRAFT_52268.
- H2O + 1-18:1(9Z)-2-lysophosphatidylcholine => H+ + Octadecenoate (n-C18:1) + Sn-Glycero-3-phosphocholine in the cytosol. Lysophosphatidylcholine hydrolase (18:1(9Z)), encoded by PHATRDRAFT_33720 or PHATRDRAFT_52268.
- H2O + 1-20:5(5Z,8Z,11Z,14Z,17Z)-2-lysophosphatidylcholine => H+ + Timnodonic acid C20:5, n-3 + Sn-Glycero-3-phosphocholine in the cytosol. Lysophosphatidylcholine hydrolase (20:5(5Z,8Z,11Z,14Z,17Z)), encoded by PHATRDRAFT_33720 or PHATRDRAFT_52268.
- H2O + 1-22:6(4Z,7Z,10Z,13Z,16Z,19Z)-2-lysophosphatidylcholine => H+ + Cervonic acid, C22:6 n-3 + Sn-Glycero-3-phosphocholine in the cytosol. Lysophosphatidylcholine hydrolase (22:6(4Z,7Z,10Z,13Z,16Z,19Z)), encoded by PHATRDRAFT_33720 or PHATRDRAFT_52268.
- H2O + 1-Acyl-sn-glycero-3-phosphoethanolamine (n-C14:0) => H+ + Tetradecanoate (n-C14:0) + Sn-Glycero-3-phosphoethanolamine in the cytosol. Lysophosphatidylethanolamine hydrolase (14:0), encoded by PHATRDRAFT_33720 or PHATRDRAFT_52268.
- H2O + Sn-Glycero-3-phosphoethanolamine => H+ + Ethanolamine + Glycerol 3-phosphate in the cytosol. Glycerophosphodiester phosphodiesterase (Glycerophosphoethanolamine) (EC 3.1.4.2, 3.1.4.46), encoded by PHATRDRAFT_49637 or PHATRDRAFT_32057.
- ATP + Ethanolamine => H+ + ADP + Ethanolamine phosphate in the cytosol. Ethanolamine kinase (EC 2.7.1.82), encoded by PHATRDRAFT_48664.
- H+ + CTP + Ethanolamine phosphate => Diphosphate + CDPethanolamine in the cytosol. Phosphoethanolamine cytidyltransferase (EC 2.7.7.14), encoded by PHATRDRAFT_40163.
- CDPethanolamine + 1,2-Diacyl-sn-glycerol(14:0/18:2(9Z,12Z)) => H+ + CMP + Phosphatidylethanolamine(14:0/18:2(9Z,12Z)) in the cytosol. CDP-ethanolamine: diacylglycerol ethanolamine phosphotransferase (14:0/18:2(9Z,12Z)), encoded by PHATRDRAFT_37086 or PHATRDRAFT_33864.
- CDPethanolamine + 1,2-Diacyl-sn-glycerol(16:0/18:2(9Z,12Z)) => H+ + CMP + Phosphatidylethanolamine(16:0/18:2(9Z,12Z)) in the cytosol. CDP-ethanolamine: diacylglycerol ethanolamine phosphotransferase (16:0/18:2(9Z,12Z)), encoded by PHATRDRAFT_37086 or PHATRDRAFT_33864.
- CDPethanolamine + 1,2-Diacyl-sn-glycerol(16:1(9Z)/18:2(9Z,12Z)) => H+ + CMP + Phosphatidylethanolamine(16:1(9Z)/18:2(9Z,12Z)) in the cytosol. CDP-ethanolamine: diacylglycerol ethanolamine phosphotransferase (16:1(9Z)/18:2(9Z,12Z)), encoded by PHATRDRAFT_37086 or PHATRDRAFT_33864.
- CDPethanolamine + 1,2-Diacyl-sn-glycerol(18:0/18:2(9Z,12Z)) => H+ + CMP + Phosphatidylethanolamine(18:0/18:2(9Z,12Z)) in the cytosol. CDP-ethanolamine: diacylglycerol ethanolamine phosphotransferase (18:0/18:2(9Z,12Z)), encoded by PHATRDRAFT_37086 or PHATRDRAFT_33864.
- CDPethanolamine + 1,2-Diacyl-sn-glycerol(18:2(9Z,12Z)/14:0) => H+ + CMP + Phosphatidylethanolamine(18:2(9Z,12Z)/14:0) in the cytosol. CDP-ethanolamine: diacylglycerol ethanolamine phosphotransferase (18:2(9Z,12Z)/14:0), encoded by PHATRDRAFT_37086 or PHATRDRAFT_33864.
- CDPethanolamine + 1,2-Diacyl-sn-glycerol(18:2(9Z,12Z)/16:0) => H+ + CMP + Phosphatidylethanolamine(18:2(9Z,12Z)/16:0) in the cytosol. CDP-ethanolamine: diacylglycerol ethanolamine phosphotransferase (18:2(9Z,12Z)/16:0), encoded by PHATRDRAFT_37086 or PHATRDRAFT_33864.
- CDPethanolamine + 1,2-Diacyl-sn-glycerol(18:2(9Z,12Z)/16:1(9Z)) => H+ + CMP + Phosphatidylethanolamine(18:2(9Z,12Z)/16:1(9Z)) in the cytosol. CDP-ethanolamine: diacylglycerol ethanolamine phosphotransferase (18:2(9Z,12Z)/16:1(9Z)), encoded by PHATRDRAFT_37086 or PHATRDRAFT_33864.
- CDPethanolamine + 1,2-Diacyl-sn-glycerol(18:2(9Z,12Z)/18:0) => H+ + CMP + Phosphatidylethanolamine(18:2(9Z,12Z)/18:0) in the cytosol. CDP-ethanolamine: diacylglycerol ethanolamine phosphotransferase (18:2(9Z,12Z)/18:0), encoded by PHATRDRAFT_37086 or PHATRDRAFT_33864.
- CDPethanolamine + 1,2-Diacyl-sn-glycerol(18:2(9Z,12Z)/18:1(9Z)) => H+ + CMP + Phosphatidylethanolamine(18:2(9Z,12Z)/18:1(9Z)) in the cytosol. CDP-ethanolamine: diacylglycerol ethanolamine phosphotransferase (18:2(9Z,12Z)/18:1(9Z)), encoded by PHATRDRAFT_37086 or PHATRDRAFT_33864.
- CDPethanolamine + 1,2-Diacyl-sn-glycerol(18:1(9Z)/18:2(9Z,12Z)) => H+ + CMP + Phosphatidylethanolamine(18:1(9Z)/18:2(9Z,12Z)) in the cytosol. CDP-ethanolamine: diacylglycerol ethanolamine phosphotransferase (18:1(9Z)/18:2(9Z,12Z)), encoded by PHATRDRAFT_37086 or PHATRDRAFT_33864.
- CDPethanolamine + 1,2-Diacyl-sn-glycerol(18:2(9Z,12Z)/20:5(5Z,8Z,11Z,14Z,17Z)) => H+ + CMP + Phosphatidylethanolamine(18:2(9Z,12Z)/20:5(5Z,8Z,11Z,14Z,17Z)) in the cytosol. CDP-ethanolamine: diacylglycerol ethanolamine phosphotransferase (18:2(9Z,12Z)/20:5(5Z,8Z,11Z,14Z,17Z)), encoded by PHATRDRAFT_37086 or PHATRDRAFT_33864.
- CDPethanolamine + 1,2-Diacyl-sn-glycerol(18:2(9Z,12Z)/22:6(4Z,7Z,10Z,13Z,16Z,19Z)) => H+ + CMP + Phosphatidylethanolamine(18:2(9Z,12Z)/22:6(4Z,7Z,10Z,13Z,16Z,19Z)) in the cytosol. CDP-ethanolamine: diacylglycerol ethanolamine phosphotransferase (18:2(9Z,12Z)/22:6(4Z,7Z,10Z,13Z,16Z,19Z)), encoded by PHATRDRAFT_37086 or PHATRDRAFT_33864.
- CDPethanolamine + 1,2-Diacyl-sn-glycerol(20:5(5Z,8Z,11Z,14Z,17Z)/18:2(9Z,12Z)) => H+ + CMP + Phosphatidylethanolamine(20:5(5Z,8Z,11Z,14Z,17Z)/18:2(9Z,12Z)) in the cytosol. CDP-ethanolamine: diacylglycerol ethanolamine phosphotransferase (20:5(5Z,8Z,11Z,14Z,17Z)/18:2(9Z,12Z)), encoded by PHATRDRAFT_37086 or PHATRDRAFT_33864.
- CDPethanolamine + 1,2-Diacyl-sn-glycerol(22:6(4Z,7Z,10Z,13Z,16Z,19Z)/18:2(9Z,12Z)) => H+ + CMP + Phosphatidylethanolamine(22:6(4Z,7Z,10Z,13Z,16Z,19Z)/18:2(9Z,12Z)) in the cytosol. CDP-ethanolamine: diacylglycerol ethanolamine phosphotransferase (22:6(4Z,7Z,10Z,13Z,16Z,19Z)/18:2(9Z,12Z)), encoded by PHATRDRAFT_37086 or PHATRDRAFT_33864.
- CDPethanolamine + 1,2-Diacyl-sn-glycerol(14:0/18:3(6Z,9Z,12Z)) => H+ + CMP + Phosphatidylethanolamine(14:0/18:3(6Z,9Z,12Z)) in the cytosol. CDP-ethanolamine: diacylglycerol ethanolamine phosphotransferase (14:0/18:3(6Z,9Z,12Z)), encoded by PHATRDRAFT_37086 or PHATRDRAFT_33864.
- CDPethanolamine + 1,2-Diacyl-sn-glycerol(16:0/18:3(6Z,9Z,12Z)) => H+ + CMP + Phosphatidylethanolamine(16:0/18:3(6Z,9Z,12Z)) in the cytosol. CDP-ethanolamine: diacylglycerol ethanolamine phosphotransferase (16:0/18:3(6Z,9Z,12Z)), encoded by PHATRDRAFT_37086 or PHATRDRAFT_33864.
- CDPethanolamine + 1,2-Diacyl-sn-glycerol(16:1(9Z)/18:3(6Z,9Z,12Z)) => H+ + CMP + Phosphatidylethanolamine(16:1(9Z)/18:3(6Z,9Z,12Z)) in the cytosol. CDP-ethanolamine: diacylglycerol ethanolamine phosphotransferase (16:1(9Z)/18:3(6Z,9Z,12Z)), encoded by PHATRDRAFT_37086 or PHATRDRAFT_33864.
- CDPethanolamine + 1,2-Diacyl-sn-glycerol(18:0/18:3(6Z,9Z,12Z)) => H+ + CMP + Phosphatidylethanolamine(18:0/18:3(6Z,9Z,12Z)) in the cytosol. CDP-ethanolamine: diacylglycerol ethanolamine phosphotransferase (18:0/18:3(6Z,9Z,12Z)), encoded by PHATRDRAFT_37086 or PHATRDRAFT_33864.
- CDPethanolamine + 1,2-Diacyl-sn-glycerol(18:2(9Z,12Z)/18:3(6Z,9Z,12Z)) => H+ + CMP + Phosphatidylethanolamine(18:2(9Z,12Z)/18:3(6Z,9Z,12Z)) in the cytosol. CDP-ethanolamine: diacylglycerol ethanolamine phosphotransferase (18:2(9Z,12Z)/18:3(6Z,9Z,12Z)), encoded by PHATRDRAFT_37086 or PHATRDRAFT_33864.
- CDPethanolamine + 1,2-Diacyl-sn-glycerol(18:1(9Z)/18:3(6Z,9Z,12Z)) => H+ + CMP + Phosphatidylethanolamine(18:1(9Z)/18:3(6Z,9Z,12Z)) in the cytosol. CDP-ethanolamine: diacylglycerol ethanolamine phosphotransferase (18:1(9Z)/18:3(6Z,9Z,12Z)), encoded by PHATRDRAFT_37086 or PHATRDRAFT_33864.
- CDPethanolamine + 1,2-Diacyl-sn-glycerol(20:5(5Z,8Z,11Z,14Z,17Z)/18:3(6Z,9Z,12Z)) => H+ + CMP + Phosphatidylethanolamine(20:5(5Z,8Z,11Z,14Z,17Z)/18:3(6Z,9Z,12Z)) in the cytosol. CDP-ethanolamine: diacylglycerol ethanolamine phosphotransferase (20:5(5Z,8Z,11Z,14Z,17Z)/18:3(6Z,9Z,12Z)), encoded by PHATRDRAFT_37086 or PHATRDRAFT_33864.